AGORA2 Klebsiella pneumoniae 1162281: Nicotine degradation
Organism: Klebsiella pneumoniae 1162281
3 reactions and 3 genes.
Reactions are grouped by the subsystem they have in other AGORA2 strains.

- 2,6-Dihydroxypseudooxynicotine + H2O <=> 2,6-Dihydroxypyridine + 4-Methylaminobutyrate + H+ in the cytoplasm. 2,6-dihydroxypseudooxynicotine hydrolase, encoded by kp1162281_RS03060.
- 2,3-Dimethylmalate <=> Propionate + Pyruvate in the cytoplasm. 2,3-Dimethylmalate pyruvate-lyase, encoded by WP_002913098.1.
- Methylitaconate <=> 2,3-Dimethylmaleate in the cytoplasm. Methylitaconate delta2-delta3-isomerase, encoded by WP_000139698.1.